Glycine, serine and threonine metabolism in Bradyrhizobium japonicum (strain USDA 110)
Subsystem of Path2Models BMID000000140454, a genome-scale metabolic model of Bradyrhizobium japonicum (strain USDA 110). It holds 46 reactions and 89 genes.
The model assigns no subsystems; reactions are grouped by the KEGG pathway of their KEGG reaction, so a group may be only a fragment of its pathway. Arrows are two-way because the pipeline did not curate directions.

1. Ectoine hydro-lyase (MNXR11716_i), EC 4.2.1.108
   H2O + ectoine zwitterion ⇌ N(4)-acetyl-L-2,4-diaminobutyric acid zwitterion  (intracellular)
   Genes: blr2106 or MetaCyc_GJEJ_2126_MONOMER

2. L-2,4-diaminobutyrate acetyltransferase (MNXR17043_i), EC 2.3.1.178
   H(+) + CoA + N(4)-acetyl-L-2,4-diaminobutyric acid zwitterion ⇌ acetyl-CoA(4-) + L-2,4-diazaniumylbutyrate  (intracellular)

3. L-2,4-diaminobutyrate:2-oxoglutarate 4-aminotransferase (MNXR30981_i), EC 2.6.1.-, 2.6.1.76
   2-oxoglutarate + L-2,4-diazaniumylbutyrate ⇌ L-aspartate 4-semialdehyde + L-glutamate  (intracellular)

4. L-Aspartate-4-semialdehyde:NADP+ oxidoreductase (phosphorylating) (MNXR832_i), EC 1.2.1.11
   H(+) + 4-phosphonato-L-aspartic acid(2-) + NADPH ⇌ L-aspartate 4-semialdehyde + NADP(+) + phosphate  (intracellular)
   Genes: bll0501 or blr4687 or MetaCyc_GJEJ_4720_MONOMER or MetaCyc_GJEJ_504_MONOMER

5. L-Homoserine:NAD+ oxidoreductase (MNXR3044_i), EC 1.1.1.3
   H(+) + NADH(2-) + L-aspartate 4-semialdehyde ⇌ L-homoserine zwitterion + NAD(+)  (intracellular)
   Genes: blr4362

6. ATP:L-homoserine O-phosphotransferase (MNXR3047_i), EC 2.7.1.39
   H(+) + O-phosphonato-L-homoserine(2-) + ADP ⇌ ATP + L-homoserine zwitterion  (intracellular)
   Genes: blr1315 or MetaCyc_GJEJ_1327_MONOMER

7. L-homoserine:NADP+ oxidoreductase (MNXR3045_i), EC 1.1.1.3
   H(+) + L-aspartate 4-semialdehyde + NADPH ⇌ L-homoserine zwitterion + NADP(+)  (intracellular)
   Genes: blr4362 or MetaCyc_GJEJ_4388_MONOMER

8. D-Glycerate:NADP+ 2-oxidoreductase (MNXR3016_i), EC 1.1.1.79, 1.1.1.81, 1.1.1.92
   H(+) + 3-hydroxypyruvate + NADPH ⇌ D-glycerate + NADP(+)  (intracellular)
   Genes: bll6710 or blr7830 or bll0766 or bll2918 or MetaCyc_GJEJ_7886_MONOMER

9. D-Glycerate:NAD+ 2-oxidoreductase (MNXR2769_i), EC 1.1.1.26, 1.1.1.29, 1.1.1.79, 1.1.1.81
   H(+) + NADH(2-) + 3-hydroxypyruvate ⇌ D-glycerate + NAD(+)  (intracellular)
   Genes: bll2918 or bll6710 or blr7830 or bll0766 or MetaCyc_GJEJ_88_MONOMER or MetaCyc_GJEJ_2942_MONOMER

10. ATP:(R)-glycerate 2-phosphotransferase (MNXR2757_i), EC 2.7.1.165, 2.7.1.31
   H(+) + 2-phospho-D-glycerate + ADP ⇌ D-glycerate + ATP  (intracellular)
   Genes: MetaCyc_GJEJ_7886_MONOMER

11. ATP:(R)-glycerate 3-phosphotransferase (MNXR2756_i), EC 2.7.1.31
   H(+) + 3-phospho-D-glycerate + ADP ⇌ D-glycerate + ATP  (intracellular)

12. 3-Phospho-D-glycerate:NAD+ 2-oxidoreductase (MNXR4184_i), EC 1.1.1.95
   H(+) + NADH(2-) + 3-phospho-hydroxypyruvate ⇌ 3-phospho-D-glycerate + NAD(+)  (intracellular)
   Genes: bll6549 or bll7401 or bll7965 or blr3173 or MetaCyc_GJEJ_4590_MONOMER or MetaCyc_GJEJ_6738_MONOMER or MetaCyc_GJEJ_7456_MONOMER or MetaCyc_GJEJ_3197_MONOMER or MetaCyc_GJEJ_8022_MONOMER

13. 2-Phospho-D-glycerate 2,3-phosphomutase (MNXR4195_i), EC 5.4.2.1, 5.4.2.4
   3-phospho-D-glycerate ⇌ 2-phospho-D-glycerate  (intracellular)
   Genes: blr0686 or blr2630 or MetaCyc_GJEJ_2653_MONOMER or MetaCyc_GJEJ_692_MONOMER

14. dihydrolipoylprotein:NAD+ oxidoreductase (MNXR2572_i), EC 1.8.1.4
   H(+) + NADH(2-) + lipoylprotein ⇌ dihydrolipoylprotein + NAD(+)  (intracellular)
   Genes: bll0449 or bll4778 or blr3722 or blr6334

15. S-aminomethyldihydrolipoylprotein:(6S)-tetrahydrofolate aminomethyltransferase (ammonia-forming) (MNXR55550_i), EC 2.1.2.10
   NH4(+) + dihydrolipoylprotein + (6R)-5,10-methylenetetrahydrofolate ⇌ (6S)-5,6,7,8-tetrahydrofolate + S(8)-aminomethyldihydrolipoylprotein  (intracellular)
   Genes: blr5751 or bll5033

16. glycine:lipoylprotein oxidoreductase (decarboxylating and acceptor-aminomethylating) (MNXR55549_i), EC 1.4.4.2
   CO(2) + S(8)-aminomethyldihydrolipoylprotein ⇌ glycine + lipoylprotein  (intracellular)
   Genes: blr5753

17. L-Serine:glyoxylate aminotransferase (MNXR5465_i), EC 2.6.1.45
   L-serine + glyoxylate ⇌ glycine + 3-hydroxypyruvate  (intracellular)
   Genes: bll6037 or bll6039 or blr0373 or bll5033 or MetaCyc_GJEJ_6084_MONOMER

18. L-Allothreonine acetaldehyde-lyase (MNXR5056_i), EC 4.1.2.48, 4.1.2.49, 4.1.2.5
   glycine + acetaldehyde ⇌ L-allothreonine zwitterion  (intracellular)
   Genes: bll4016 or blr5707 or MetaCyc_GJEJ_4041_MONOMER

19. sarcosine:oxygen oxidoreductase (demethylating) (MNXR4772_i), EC 1.5.3.1
   H2O + sarcosine + dioxygen ⇌ hydrogen peroxide + glycine + formaldehyde  (intracellular)
   Genes: bll7190 or MetaCyc_GJEJ_7243_MONOMER or MetaCyc_GJEJ_7245_MONOMER

20. sarcosine:electron-transfer flavoprotein oxidoreductase (demethylating) (MNXR59169_i), EC 1.5.8.3
   H2O + Electron-transferring flavoprotein + sarcosine ⇌ a reduced electron-transfer flavoprotein + glycine + formaldehyde  (intracellular)
   Genes: bll7190

21. 5,10-Methylenetetrahydrofolate:glycine hydroxymethyltransferase (MNXR2619_i), EC 2.1.2.1
   (6R)-5,10-methylenetetrahydrofolate + H2O + glycine ⇌ L-serine + (6S)-5,6,7,8-tetrahydrofolate  (intracellular)
   Genes: bll5033 or blr5751 or MetaCyc_GJEJ_5754_MONOMER or MetaCyc_GJEJ_5959_MONOMER or MetaCyc_GJEJ_5070_MONOMER

22. L-Serine:pyruvate aminotransferase (MNXR4896_i), EC 2.6.1.51
   pyruvate + L-serine ⇌ L-alanine zwitterion + 3-hydroxypyruvate  (intracellular)
   Genes: bll6037 or bll6039 or blr0373

23. O-phospho-L-serine phosphohydrolase (MNXR4486_i), EC 3.1.3.2, 3.1.3.26, 3.1.3.3, 3.1.3.8
   H2O + O-phospho-L-serine ⇌ L-serine + phosphate  (intracellular)
   Genes: blr6505 or MetaCyc_GJEJ_6553_MONOMER

24. L-serine ammonia-lyase (MNXR4812_i), EC 4.2.1.13, 4.3.1.15, 4.3.1.17, 4.3.1.19
   NH4(+) + pyruvate ⇌ L-serine  (intracellular)
   Genes: bll1413 or bll4731 or bll5902 or bll6502

25. CDP-diacylglycerol:L-serine 3-phosphatidyltransferase (MNXR58187_i), EC 2.7.8.8
   H(+) + CMP + 3-sn-phosphatidyl-L-serine ⇌ a CDP-diacylglycerol + L-serine  (intracellular)
   Genes: blr3797 or MetaCyc_GJEJ_3821_MONOMER

26. L-serine hydro-lyase [adding 1-C-(indol-3-yl)glycerol 3-phosphate; L-tryptophan and glyceraldehyde-3-phosphate-forming] (MNXR5139_i), EC 4.2.1.20
   H2O + D-glyceraldehyde 3-phosphate + L-tryptophan zwitterion ⇌ L-serine + (1S,2R)-1-C-(indol-3-yl)glycerol 3-phosphate(2-)  (intracellular)
   Genes: blr0745 or blr0746 or MetaCyc_GJEJ_753_MONOMER or MetaCyc_GJEJ_754_MONOMER

27. L-serine hydro-lyase (adding homocysteine; L-cystathionine-forming) (MNXR1363_i), EC 4.2.1.22
   H2O + L-cystathionine dizwitterion ⇌ homocysteine zwitterion + L-serine  (intracellular)
   Genes: MetaCyc_GJEJ_237_MONOMER or MetaCyc_GJEJ_4482_MONOMER or MetaCyc_GJEJ_4715_MONOMER

28. Trimethylaminoacetate:L-homosysteine S-methyltransferase (MNXR949_i), EC 2.1.1.5
   homocysteine zwitterion + betaine ⇌ N,N-dimethylglycine zwitterion + L-methionine zwitterion  (intracellular)
   Genes: bll1418 or bll5948 or blr2068 or blr5608

29. L-threonine acetaldehyde-lyase (glycine-forming) (MNXR5055_i), EC 4.1.2.48, 4.1.2.5
   glycine + acetaldehyde ⇌ L-threonine zwitterion  (intracellular)
   Genes: bll4016 or blr5707 or MetaCyc_GJEJ_5754_MONOMER

30. L-threonine ammonia-lyase (2-oxobutanoate-forming) (MNXR5058_i), EC 4.3.1.19
   NH4(+) + 2-oxobutanoate ⇌ L-threonine zwitterion  (intracellular)
   Genes: bll1413 or bll4731 or bll5902 or bll6502 or MetaCyc_GJEJ_5949_MONOMER or MetaCyc_GJEJ_1431_MONOMER or MetaCyc_GJEJ_4764_MONOMER

31. O-phospho-L-homoserine phosphate-lyase (adding water;L-threonine-forming) (MNXR5064_i), EC 4.2.3.1, 4.2.99.2
   O-phosphonato-L-homoserine(2-) + H2O ⇌ L-threonine zwitterion + phosphate  (intracellular)
   Genes: bll4777 or bll7236 or blr1181 or MetaCyc_GJEJ_1191_MONOMER or MetaCyc_GJEJ_4810_MONOMER or MetaCyc_GJEJ_7289_MONOMER

32. L-threonine:NAD+ oxidoreductase (MNXR5057_i), EC 1.1.1.103
   2 H(+) + NADH(2-) + L-2-amino-3-oxobutanoate ⇌ L-threonine zwitterion + NAD(+)  (intracellular)

33. R08557 (MNXR1151_i), EC 1.1.1.-, 1.1.1.1, 1.1.99.1
   H(+) + NADH(2-) + betaine aldehyde ⇌ NAD(+) + choline  (intracellular)
   Genes: blr2397

34. choline:acceptor 1-oxidoreductase (MNXR56289_i), EC 1.1.99.1
   choline + an oxidized electron acceptor ⇌ AH2 + betaine aldehyde  (intracellular)
   Genes: blr2397 or MetaCyc_GJEJ_2419_MONOMER

35. R08558 (MNXR18214_i), EC 1.1.1.-, 1.1.1.1
   H(+) + betaine aldehyde + NADPH ⇌ NADP(+) + choline  (intracellular)
   Genes: blr2397

36. p-cumic alcohol:NAD+ oxidoreductase (MNXR946_i), EC 1.2.1.3, 1.2.1.8
   H2O + betaine aldehyde + NAD(+) ⇌ 2 H(+) + NADH(2-) + betaine  (intracellular)
   Genes: MetaCyc_GJEJ_3800_MONOMER

37. succinyl-CoA:glycine C-succinyltransferase (decarboxylating) (MNXR628_i), EC 2.3.1.37
   H(+) + glycine + succinyl-CoA(5-) ⇌ CoA + CO(2) + 5-aminolevulinate  (intracellular)
   Genes: bll1200

38. R08050 (MNXR17793_i), EC 1.14.11.-
   2-oxoglutarate + ectoine zwitterion + dioxygen ⇌ 5-hydroxyectoine + CO(2) + succinate(2-)  (intracellular)
   Genes: blr7814

39. Glycine:2-oxoglutarate aminotransferase (MNXR33777_i), EC 2.6.1.4, 2.6.1.44
   2-oxoglutarate + glycine ⇌ glyoxylate + L-glutamate  (intracellular)
   Genes: bll6037 or bll6039 or blr0373

40. 3-Phosphoserine:2-oxoglutarate aminotransferase (MNXR32268_i), EC 2.6.1.52
   2-oxoglutarate + O-phospho-L-serine ⇌ 3-phospho-hydroxypyruvate + L-glutamate  (intracellular)
   Genes: bll7402 or MetaCyc_GJEJ_7457_MONOMER

41. Glycine:ferricytochrome-c oxidoreductase (deaminating) (MNXR14580_i), EC 1.4.2.1
   H2O + 2 ferricytochrome c + glycine ⇌ 2 H(+) + NH4(+) + 2 ferrocytochrome c + glyoxylate  (intracellular)
   Genes: bll6037 or bll6039 or blr0373

42. glycine:oxygen oxidoreductase (deaminating) (MNXR2774_i), EC 1.4.3.19, 1.4.3.3
   H2O + glycine + dioxygen ⇌ NH4(+) + hydrogen peroxide + glyoxylate  (intracellular)
   Genes: bll6037 or bll6039 or blr0373

43. aminoacetone:oxygen oxidoreductase(deaminating) (MNXR314_i), EC 1.4.3.21, 1.4.3.4
   NH4(+) + hydrogen peroxide + methylglyoxal ⇌ ammonioacetone + H2O + dioxygen  (intracellular)
   Genes: blr0541

44. D-serine ammonia-lyase (MNXR4811_i), EC 4.3.1.18
   NH4(+) + pyruvate ⇌ D-serine zwitterion  (intracellular)
   Genes: MetaCyc_GJEJ_4006_MONOMER

45. L-cystathionine cysteine-lyase (deaminating; 2-oxobutanoate-forming) (MNXR1358_i), EC 4.4.1.1
   H2O + L-cystathionine dizwitterion ⇌ NH4(+) + 2-oxobutanoate + L-cysteine zwitterion  (intracellular)
   Genes: MetaCyc_GJEJ_4715_MONOMER

46. ATP:L-aspartate 4-phosphotransferase (MNXR861_i), EC 2.7.2.4
   ATP + L-aspartate(1-) ⇌ 4-phosphonato-L-aspartic acid(2-) + ADP  (intracellular)
   Genes: blr0216 or MetaCyc_GJEJ_217_MONOMER

Genes: blr0686, blr2630, MetaCyc_GJEJ_2653_MONOMER, MetaCyc_GJEJ_692_MONOMER, blr7814, blr2106, MetaCyc_GJEJ_2126_MONOMER, blr2397, MetaCyc_GJEJ_2419_MONOMER, bll6037, bll6039, blr0373, bll5033, MetaCyc_GJEJ_6084_MONOMER, bll6549, bll7401, bll7965, blr3173, MetaCyc_GJEJ_4590_MONOMER, MetaCyc_GJEJ_6738_MONOMER, MetaCyc_GJEJ_7456_MONOMER, MetaCyc_GJEJ_3197_MONOMER, MetaCyc_GJEJ_8022_MONOMER, bll2918, bll6710, blr7830, bll0766, MetaCyc_GJEJ_88_MONOMER, MetaCyc_GJEJ_2942_MONOMER, bll4016, blr5707, MetaCyc_GJEJ_4041_MONOMER, blr0216, MetaCyc_GJEJ_217_MONOMER, bll7402, MetaCyc_GJEJ_7457_MONOMER, bll7190, MetaCyc_GJEJ_7243_MONOMER, MetaCyc_GJEJ_7245_MONOMER, blr6505, MetaCyc_GJEJ_6553_MONOMER, blr5751, MetaCyc_GJEJ_5754_MONOMER, MetaCyc_GJEJ_5959_MONOMER, MetaCyc_GJEJ_5070_MONOMER, bll1413, bll4731, bll5902, bll6502, MetaCyc_GJEJ_5949_MONOMER, MetaCyc_GJEJ_1431_MONOMER, MetaCyc_GJEJ_4764_MONOMER, bll4777, bll7236, blr1181, MetaCyc_GJEJ_1191_MONOMER, MetaCyc_GJEJ_4810_MONOMER, MetaCyc_GJEJ_7289_MONOMER, bll0501, blr4687, MetaCyc_GJEJ_4720_MONOMER, MetaCyc_GJEJ_504_MONOMER, blr1315, MetaCyc_GJEJ_1327_MONOMER, blr5753, bll1200, blr4362, MetaCyc_GJEJ_4388_MONOMER, blr0541, MetaCyc_GJEJ_7886_MONOMER, bll0449, bll4778, blr3722, blr6334, blr3797, MetaCyc_GJEJ_3821_MONOMER, blr0745, blr0746, MetaCyc_GJEJ_753_MONOMER, MetaCyc_GJEJ_754_MONOMER, bll1418, bll5948, blr2068, blr5608, MetaCyc_GJEJ_4006_MONOMER, MetaCyc_GJEJ_3800_MONOMER, MetaCyc_GJEJ_4715_MONOMER, MetaCyc_GJEJ_237_MONOMER, MetaCyc_GJEJ_4482_MONOMER